A KEGG organism pathway
Organism: Enterococcus faecalis ATCC 29212 (Prokaryotes > Bacteria > Bacilli > Enterococcus) (part 4 of 5)
Genes are placed on KEGG's reference pathway by orthology. The organism may not use every step.

## Further reactions
- Hypoxanthine <=> Adenine. Adenine + H2O <=> Hypoxanthine + Ammonia (R01244, EC 3.5.4.2). Catalysed by adenine deaminase: DR75_286.
- Hypoxanthine <=> Deoxyinosine. Deoxyinosine + Orthophosphate <=> Hypoxanthine + 2-Deoxy-D-ribose 1-phosphate (R02748, EC 2.4.2.1). Catalysed by purine-nucleoside phosphorylase: DR75_2214; purine-nucleoside phosphorylase: deoD.
- IMP <=> Hypoxanthine. IMP + Diphosphate <=> Hypoxanthine + 5-Phospho-alpha-D-ribose 1-diphosphate (R01132, EC 2.4.2.8). Catalysed by hypoxanthine phosphoribosyltransferase: hpt.
- IMP <=> GMP. IMP + Ammonia + NADP+ <=> GMP + NADPH + H+ (R01134, EC 1.7.1.7). Catalysed by GMP reductase: guaC (DR75_1175).
- Dimethylallyl diphosphate <=> tRNA containing 6-isopentenyladenosine. Dimethylallyl diphosphate + tRNA adenine <=> Diphosphate + tRNA containing 6-isopentenyladenosine (R01122, EC 2.5.1.75). Catalysed by tRNA dimethylallyltransferase: miaA (DR75_999).
- 3-Methyl-2-oxobutanoic acid <=> L-Valine. L-Valine + Pyruvate <=> 3-Methyl-2-oxobutanoic acid + L-Alanine (R01215, EC 2.6.1.66). Catalysed by alanine-synthesizing transaminase: DR75_378.
- 3-Methyl-2-oxobutanoic acid <=> [Dihydrolipoyllysine-residue (2-methylpropanoyl)transferase] S-(2-methylpropanoyl)dihydrolipoyllysine. 3-Methyl-2-oxobutanoic acid + Enzyme N6-(lipoyl)lysine <=> [Dihydrolipoyllysine-residue (2-methylpropanoyl)transferase] S-(2-methylpropanoyl)dihydrolipoyllysine + CO2 (R01701, EC 1.2.4.4). Catalysed by 2-oxoisovalerate dehydrogenase E1 component subunit alpha: bfmBAA; 2-oxoisovalerate dehydrogenase E1 component subunit beta: bfmBAB.
- 2-Oxobutanoate <=> Propanoyl-CoA. 2-Oxobutanoate + CoA <=> Propanoyl-CoA + Formate (R06987, EC 2.3.1.54). Catalysed by formate C-acetyltransferase: pflB.
- 2-Oxobutanoate <=> 2-(alpha-Hydroxypropyl)thiamine diphosphate. 2-Oxobutanoate + Thiamin diphosphate <=> 2-(alpha-Hydroxypropyl)thiamine diphosphate + CO2 (R10996, EC 1.2.4.4). Catalysed by 2-oxoisovalerate dehydrogenase E1 component subunit alpha: bfmBAA; 2-oxoisovalerate dehydrogenase E1 component subunit beta: bfmBAB.
- 2-(alpha-Hydroxypropyl)thiamine diphosphate <=> Enzyme N6-(S-propyldihydrolipoyl)lysine. 2-(alpha-Hydroxypropyl)thiamine diphosphate + Enzyme N6-(lipoyl)lysine <=> Enzyme N6-(S-propyldihydrolipoyl)lysine + Thiamin diphosphate (R10997, EC 1.2.4.4). Catalysed by 2-oxoisovalerate dehydrogenase E1 component subunit alpha: bfmBAA; 2-oxoisovalerate dehydrogenase E1 component subunit beta: bfmBAB.
- (S)-3-Methyl-2-oxopentanoic acid <=> [Dihydrolipoyllysine-residue (2-methylpropanoyl)transferase] S-(2-methylbutanoyl)dihydrolipoyllysine. (S)-3-Methyl-2-oxopentanoic acid + Enzyme N6-(lipoyl)lysine <=> [Dihydrolipoyllysine-residue (2-methylpropanoyl)transferase] S-(2-methylbutanoyl)dihydrolipoyllysine + CO2 (R04225, EC 1.2.4.4). Catalysed by 2-oxoisovalerate dehydrogenase E1 component subunit alpha: bfmBAA; 2-oxoisovalerate dehydrogenase E1 component subunit beta: bfmBAB.
- (S)-2-Methylbutanoyl-CoA <=> [Dihydrolipoyllysine-residue (2-methylpropanoyl)transferase] S-(2-methylbutanoyl)dihydrolipoyllysine. (S)-2-Methylbutanoyl-CoA + Enzyme N6-(dihydrolipoyl)lysine <=> CoA + [Dihydrolipoyllysine-residue (2-methylpropanoyl)transferase] S-(2-methylbutanoyl)dihydrolipoyllysine (R03174, EC 2.3.1.168). Catalysed by 2-oxoisovalerate dehydrogenase E2 component (dihydrolipoyl transacylase): DR75_657.
- alpha-D-Glucose <=> D-Fructose (R00878, EC 5.3.1.5). Catalysed by xylose isomerase: xylA (DR75_2514).
- D-Fructose <=> D-Fructose 6-phosphate. ATP + D-Fructose <=> ADP + D-Fructose 6-phosphate (R00760, EC 2.7.1.4). Catalysed by fructokinase: DR75_244.
- D-Fructose 1-phosphate <=> Glycerone phosphate. D-Fructose 1-phosphate <=> Glycerone phosphate + D-Glyceraldehyde (R02568, EC 4.1.2.13). Catalysed by fructose-bisphosphate aldolase, class II: fba.
- D-Fructose 1-phosphate <=> D-Fructose 1,6-bisphosphate. ATP + D-Fructose 1-phosphate <=> ADP + D-Fructose 1,6-bisphosphate (R13203, EC 2.7.1.56). Catalysed by 1-phosphofructokinase: pfkB (DR75_2675).
- D-Mannose <=> D-Mannose 6-phosphate. Protein N(pi)-phospho-L-histidine + D-Mannose <=> Protein histidine + D-Mannose 6-phosphate (R02630, EC 2.7.1.191). Catalysed by mannose PTS system EIIA component: DR75_1851, DR75_1924, DR75_2451, DR75_2513, DR75_794; mannose PTS system EIIAB component: DR75_2069, DR75_2447, DR75_2512; mannose PTS system EIIC component: DR75_2070, DR75_2445, DR75_2510, DR75_796; mannose PTS system EIID component: DR75_1927, DR75_2071, DR75_2446, DR75_2511, DR75_795.
- D-Fructose <=> D-Fructose 1-phosphate. Protein N(pi)-phospho-L-histidine + D-Fructose <=> Protein histidine + D-Fructose 1-phosphate (R03232, EC 2.7.1.202). Catalysed by fructose PTS system EIIA component: fruA (DR75_2646), fruA (DR75_522); fructose PTS system EIIB component: DR75_521; fructose PTS system EIIBC or EIIC component: DR75_2645, fruA (DR75_2674), DR75_523.
- alpha-D-Glucose <=> beta-D-Glucose (R01602, EC 5.1.3.3). Catalysed by aldose 1-epimerase: galM, DR75_8.
- beta-D-Glucose <=> beta-D-Glucose 6-phosphate. ATP + beta-D-Glucose <=> ADP + beta-D-Glucose 6-phosphate (R01600, EC 2.7.1.2). Catalysed by glucokinase: DR75_1479.
- alpha-D-Glucose 6-phosphate <=> alpha-D-Glucose. Protein N(pi)-phospho-L-histidine + D-Glucose <=> Protein histidine + alpha-D-Glucose 6-phosphate (R02738, EC 2.7.1.199). Catalysed by sugar PTS system EIIA component: ptbA (DR75_1184), ptbA (DR75_2499); glucose PTS system EIICB or EIICBA component: DR75_2498; maltose/glucose PTS system EIICB component: DR75_2076.
- CTP <=> CMP. CTP + H2O <=> CMP + Diphosphate (R00515, EC 3.6.1.-). Catalysed by nucleoside triphosphate pyrophosphatase: maf (DR75_1880).
- Cytidine <=> Uridine. Cytidine + H2O <=> Uridine + Ammonia (R01878, EC 3.5.4.5). Catalysed by cytidine deaminase: cdd (DR75_2206), DR75_2616.
- Cytidine <=> Cytosine. Cytidine + Orthophosphate <=> Cytosine + alpha-D-Ribose 1-phosphate (R02296, EC 2.4.2.2). Catalysed by pyrimidine-nucleoside phosphorylase: pdp.
- CMP <=> Cytidine. ATP + Cytidine <=> ADP + CMP (R00513, EC 2.7.1.48). Catalysed by uridine kinase: udk (DR75_2765).
- CMP <=> Cytidine. UTP + Cytidine <=> UDP + CMP (R00516). Catalysed by uridine kinase: udk.
- CMP <=> Cytidine. GTP + Cytidine <=> GDP + CMP (R00517, EC 2.7.1.48). Catalysed by uridine kinase: udk.
- CMP <=> Cytidine. dATP + Cytidine <=> dADP + CMP (R01548). Catalysed by uridine kinase: udk.
- CMP <=> Cytidine. dGTP + Cytidine <=> dGDP + CMP (R02091). Catalysed by uridine kinase: udk.
- CMP <=> Cytidine. dCTP + Cytidine <=> dCDP + CMP (R02371). Catalysed by uridine kinase: udk.
- CMP <=> Cytidine. dUTP + Cytidine <=> dUDP + CMP (R02372). Catalysed by uridine kinase: udk.
- CDP <=> CMP. ATP + CMP <=> ADP + CDP (R00512, EC 2.7.4.25). Catalysed by CMP/dCMP kinase: cmk (DR75_551).
- dUDP <=> dUMP. ATP + dUMP <=> ADP + dUDP (R02098, EC 2.7.4.9). Catalysed by dTMP kinase: tmk.
- dUMP <=> dCMP. dCMP + H2O <=> dUMP + Ammonia (R01663, EC 3.5.4.12). Catalysed by dCMP deaminase: DR75_1195.
- dUTP <=> UTP. UTP + Formate <=> dUTP + CO2 + H2O (R11635, EC 1.1.98.6). Catalysed by ribonucleoside-triphosphate reductase (formate): nrdD.
- CTP <=> dCTP. CTP + Formate <=> dCTP + CO2 + H2O (R11636, EC 1.1.98.6). Catalysed by ribonucleoside-triphosphate reductase (formate): nrdD.
- Glutaconyl-1-CoA <=> Crotonoyl-CoA. Glutaconyl-1-CoA <=> Crotonoyl-CoA + CO2 (R03028, EC 1.3.8.6, 7.2.4.5). Catalysed by carboxybiotin decarboxylase: DR75_2041.
- L-Serine <=> Dehydroalanine. L-Serine <=> Dehydroalanine + H2O (R00590, EC 4.3.1.17). Catalysed by L-serine dehydratase: sdaAB, sdaAA.
- L-Serine <=> 5,10-Methylenetetrahydromethanopterin. L-Serine + 5,6,7,8-Tetrahydromethanopterin <=> 5,10-Methylenetetrahydromethanopterin + Glycine + H2O (R09099, EC 2.1.2.1). Catalysed by glycine hydroxymethyltransferase: DR75_1260.
- Chitin <=> N-Acetyl-D-glucosamine. Chitin + H2O <=> N-Acetyl-D-glucosamine + Chitin (R01206, EC 3.2.1.14). Catalysed by chitinase: DR75_2355.
- Chitin <=> Chitobiose. Chitin + H2O <=> Chitobiose + Chitin (R02334, EC 3.2.1.14). Catalysed by chitinase: DR75_2355.
- Chitobiose <=> N-Acetyl-D-glucosamine. Chitobiose + H2O <=> 2 N-Acetyl-D-glucosamine (R00022, EC 3.2.1.52). Catalysed by hexosaminidase: DR75_2150.
- Hydroxyproline <=> L-1-Pyrroline-3-hydroxy-5-carboxylate. Hydroxyproline + NAD+ <=> L-1-Pyrroline-3-hydroxy-5-carboxylate + NADH + H+ (R03291, EC 1.5.1.2). Catalysed by pyrroline-5-carboxylate reductase: proC.
- Hydroxyproline <=> L-1-Pyrroline-3-hydroxy-5-carboxylate. Hydroxyproline + NADP+ <=> L-1-Pyrroline-3-hydroxy-5-carboxylate + NADPH + H+ (R03293, EC 1.5.1.2). Catalysed by pyrroline-5-carboxylate reductase: proC.
- alpha-D-Ribose 1-phosphate <=> D-Ribose 5-phosphate (R01057, EC 5.4.2.2, 5.4.2.7). Catalysed by phosphoglucomutase: DR75_1171; phosphopentomutase: deoB (DR75_2213).
- UMP <=> UTP. UTP + H2O <=> UMP + Diphosphate (R00662, EC 3.6.1.-). Catalysed by nucleoside triphosphate pyrophosphatase: maf.
- UMP <=> Uracil. UMP + Diphosphate <=> Uracil + 5-Phospho-alpha-D-ribose 1-diphosphate (R00966, EC 2.4.2.9). Catalysed by uracil phosphoribosyltransferase: upp (DR75_1259); pyrimidine operon attenuation protein / uracil phosphoribosyltransferase: pyrR (DR75_720).
- UMP <=> Uridine. UTP + Uridine <=> UDP + UMP (R00967). Catalysed by uridine kinase: udk.
- UMP <=> Uridine. GTP + Uridine <=> GDP + UMP (R00968, EC 2.7.1.48). Catalysed by uridine kinase: udk.
- UMP <=> Uridine. ITP + Uridine <=> IDP + UMP (R00970). Catalysed by uridine kinase: udk.
- UMP <=> Uridine. dGTP + Uridine <=> dGDP + UMP (R01880). Catalysed by uridine kinase: udk.
- UMP <=> Uridine. dTTP + Uridine <=> dTDP + UMP (R02097). Catalysed by uridine kinase: udk.
- UMP <=> Uridine. dCTP + Uridine <=> dCDP + UMP (R02327). Catalysed by uridine kinase: udk.
- UMP <=> Uridine. dUTP + Uridine <=> dUDP + UMP (R02332). Catalysed by uridine kinase: udk.
- Thiamin diphosphate <=> Thiamin monophosphate. Thiamin diphosphate + H2O <=> Thiamin monophosphate + Orthophosphate (R00615, EC 3.6.1.-). Catalysed by ribosome biogenesis GTPase / thiamine phosphate phosphatase: rsgA.
- Thiamin diphosphate <=> Thiamin triphosphate. Thiamin diphosphate + ADP <=> Thiamin triphosphate + AMP (R11319, EC 2.7.4.3). Catalysed by adenylate kinase: adk.
- Inositol 1-phosphate <=> myo-Inositol. Inositol 1-phosphate + H2O <=> myo-Inositol + Orthophosphate (R01185, EC 3.1.3.25). Catalysed by myo-inositol-1(or 4)-monophosphatase: DR75_1208.
- Links Ubiquinol and Ubiquinone. 2 Ubiquinol + Oxygen + 4 H+ <=> 2 Ubiquinone + 2 H2O + 4 H+ (R11325, EC 7.1.1.7). Catalysed by cytochrome bd ubiquinol oxidase subunit I: DR75_963; cytochrome bd ubiquinol oxidase subunit II: cydB (DR75_962).
- meso-2,6-Diaminoheptanedioate <=> UDP-N-acetylmuramoyl-L-alanyl-gamma-D-glutamyl-meso-2,6-diaminopimelate. ATP + UDP-N-acetylmuramoyl-L-alanyl-D-glutamate + meso-2,6-Diaminoheptanedioate <=> ADP + Orthophosphate + UDP-N-acetylmuramoyl-L-alanyl-gamma-D-glutamyl-meso-2,6-diaminopimelate (R02788, EC 6.3.2.13). Catalysed by UDP-N-acetylmuramoyl-L-alanyl-D-glutamate--2,6-diaminopimelate ligase: murE (DR75_2617).
- UDP-N-acetylmuramoyl-L-alanyl-gamma-D-glutamyl-meso-2,6-diaminopimelate <=> UDP-N-acetylmuramoyl-L-alanyl-D-glutamyl-6-carboxy-L-lysyl-D-alanyl-D-alanine. ATP + UDP-N-acetylmuramoyl-L-alanyl-gamma-D-glutamyl-meso-2,6-diaminopimelate + D-Alanyl-D-alanine <=> ADP + Orthophosphate + UDP-N-acetylmuramoyl-L-alanyl-D-glutamyl-6-carboxy-L-lysyl-D-alanyl-D-alanine (R04617, EC 6.3.2.10). Catalysed by UDP-N-acetylmuramoyl-tripeptide--D-alanyl-D-alanine ligase: murF (DR75_2785).
- UDP-N-acetylmuramoyl-L-alanyl-D-glutamyl-6-carboxy-L-lysyl-D-alanyl-D-alanine <=> Undecaprenyl-diphospho-N-acetylmuramoyl-L-alanyl-D-glutamyl-meso-2,6-diaminopimeloyl-D-alanyl-D-alanine. UDP-N-acetylmuramoyl-L-alanyl-D-glutamyl-6-carboxy-L-lysyl-D-alanyl-D-alanine + di-trans,poly-cis-Undecaprenyl phosphate <=> UMP + Undecaprenyl-diphospho-N-acetylmuramoyl-L-alanyl-D-glutamyl-meso-2,6-diaminopimeloyl-D-alanyl-D-alanine (R05630, EC 2.7.8.13). Catalysed by phospho-N-acetylmuramoyl-pentapeptide-transferase: mraY (DR75_52).
- Undecaprenyl-diphospho-N-acetylmuramoyl-L-alanyl-D-glutamyl-meso-2,6-diaminopimeloyl-D-alanyl-D-alanine <=> Undecaprenyl-diphospho-N-acetylmuramoyl-(N-acetylglucosamine)-L-alanyl-D-glutamyl-meso-2,6-diaminopimeloyl-D-alanyl-D-alanine. Undecaprenyl-diphospho-N-acetylmuramoyl-L-alanyl-D-glutamyl-meso-2,6-diaminopimeloyl-D-alanyl-D-alanine + UDP-N-acetyl-alpha-D-glucosamine <=> Undecaprenyl-diphospho-N-acetylmuramoyl-(N-acetylglucosamine)-L-alanyl-D-glutamyl-meso-2,6-diaminopimeloyl-D-alanyl-D-alanine + UDP (R05032, EC 2.4.1.227). Catalysed by UDP-N-acetylglucosamine--N-acetylmuramyl-(pentapeptide) pyrophosphoryl-undecaprenol N-acetylglucosamine transferase: murG (DR75_54).
- Sucrose <=> D-Glucose + D-Fructose. Sucrose + H2O <=> D-Fructose + D-Glucose (R00801, EC 3.2.1.20, 3.2.1.26). Catalysed by alpha-glucosidase: DR75_424, DR75_605; beta-fructofuranosidase: DR75_606.
- Cellobiose <=> D-Glucose. Cellobiose + H2O <=> 2 D-Glucose (R00306, EC 3.2.1.21). Catalysed by beta-glucosidase: DR75_302.
- Cellodextrin <=> Cellobiose. Cellodextrin + (n-2) H2O <=> (n-2) D-Glucose + Cellobiose (R02887, EC 3.2.1.21). Catalysed by beta-glucosidase: DR75_302.
- beta-D-Glucoside <=> D-Glucose. beta-D-Glucoside + H2O <=> D-Glucose + ROH (R03527, EC 3.2.1.21). Catalysed by beta-glucosidase: DR75_302.
- D-Glucuronolactone <=> D-Glucarate. D-Glucuronolactone + NAD+ + 2 H2O <=> D-Glucarate + NADH + H+ (R02957, EC 1.2.1.3). Catalysed by aldehyde dehydrogenase (NAD+): DR75_2276.
- L-Xylulose <=> L-Xylulose 1-phosphate. ATP + L-Xylulose <=> ADP + L-Xylulose 1-phosphate (R01902, EC 2.7.1.5). Catalysed by rhamnulokinase: rhaB (DR75_2426).
- L-Xylulose 1-phosphate <=> Glycolaldehyde. L-Xylulose 1-phosphate <=> Glycerone phosphate + Glycolaldehyde (R01785, EC 4.1.2.19). Catalysed by rhamnulose-1-phosphate aldolase: rhaD (DR75_2428).
- Indole-3-acetaldehyde <=> Indole-3-acetate. Indole-3-acetaldehyde + NAD+ + H2O <=> Indole-3-acetate + NADH + H+ (R02678, EC 1.2.1.3). Catalysed by aldehyde dehydrogenase (NAD+): DR75_2276.
- (Indol-3-yl)acetamide <=> Indole-3-acetate. (Indol-3-yl)acetamide + H2O <=> Indole-3-acetate + Ammonia (R03096, EC 3.5.1.4). Catalysed by amidase: DR75_1713, DR75_2692.
- 3-Hydroxyanthranilate <=> Cinnavalininate. 2 3-Hydroxyanthranilate + 4 Oxygen <=> Cinnavalininate + 2 Superoxide + 2 Hydrogen peroxide + 2 H+ (R02670, EC 1.11.1.6). Catalysed by catalase: katA (DR75_597).
- Nicotinate D-ribonucleotide <=> Nicotinate. Nicotinate D-ribonucleotide + Diphosphate + ADP + Orthophosphate <=> Nicotinate + 5-Phospho-alpha-D-ribose 1-diphosphate + ATP + H2O + H+ (R01724, EC 6.3.4.21). Catalysed by nicotinate phosphoribosyltransferase: DR75_1329.
- Nicotinate D-ribonucleoside <=> Nicotinate. Nicotinate D-ribonucleoside + Orthophosphate <=> Nicotinate + alpha-D-Ribose 1-phosphate + H+ (R02295, EC 2.4.2.1). Catalysed by purine-nucleoside phosphorylase: DR75_2214; purine-nucleoside phosphorylase: deoD.
- NAD+ <=> NADP+. ATP + NAD+ <=> ADP + NADP+ (R00104, EC 2.7.1.23). Catalysed by NAD+ kinase: DR75_1369.
- NAD+ <=> Nicotinamide. NAD+ + Histone N6-acetyl-L-lysine + H2O <=> Nicotinamide + Histone-L-lysine + O-Acetyl-ADP-ribose + H+ (R10633, EC 2.3.1.286). Catalysed by NAD-dependent protein deacetylase/lipoamidase: DR75_2272.
- NAD+ <=> Nicotinamide. NAD+ + Protein N6-acetyl-L-lysine + H2O <=> Nicotinamide + Protein lysine + O-Acetyl-ADP-ribose + H+ (R10634, EC 2.3.1.286). Catalysed by NAD-dependent protein deacetylase/lipoamidase: DR75_2272.
- dGDP <=> dGTP. dGTP + Pyruvate <=> dGDP + Phosphoenolpyruvate (R01858, EC 2.7.1.40). Catalysed by pyruvate kinase: pyk.
- dGDP <=> dGMP. ATP + dGMP <=> ADP + dGDP (R02090, EC 2.7.4.8). Catalysed by guanylate kinase: DR75_1303, gmk.
- dCDP <=> dCMP. ATP + dCMP <=> ADP + dCDP (R01665, EC 2.7.4.25). Catalysed by CMP/dCMP kinase: cmk.
- Links Enzyme N6-(lipoyl)lysine + 4-Methyl-2-oxopentanoate and [Dihydrolipoyllysine-residue (2-methylpropanoyl)transferase] S-(3-methylbutanoyl)dihydrolipoyllysine. 4-Methyl-2-oxopentanoate + Enzyme N6-(lipoyl)lysine <=> [Dihydrolipoyllysine-residue (2-methylpropanoyl)transferase] S-(3-methylbutanoyl)dihydrolipoyllysine + CO2 (R01702, EC 1.2.4.4). Catalysed by 2-oxoisovalerate dehydrogenase E1 component subunit alpha: bfmBAA; 2-oxoisovalerate dehydrogenase E1 component subunit beta: bfmBAB.
- L-Alanine <=> L-Aspartate. L-Aspartate <=> L-Alanine + CO2 (R00397, EC 4.1.1.12). Catalysed by aspartate 4-decarboxylase: aspD.
- L-Alanine <=> D-Alanine (R00401, EC 5.1.1.1). Catalysed by alanine racemase: alr (DR75_2789).
- 2,3-Dihydroxytoluene <=> 2-Hydroxy-6-keto-2,4-heptadienoate. 2,3-Dihydroxytoluene + Oxygen <=> 2-Hydroxy-6-keto-2,4-heptadienoate (R04089, EC 1.13.11.2). Catalysed by catechol 2,3-dioxygenase: DR75_1299, DR75_2603.
- L-Citrulline <=> L-Arginine. L-Arginine + H2O <=> L-Citrulline + Ammonia (R00552, EC 3.5.3.6). Catalysed by arginine deiminase: arcA (DR75_2142).
- 4-Guanidinobutanamide <=> 4-Guanidinobutanoate. 4-Guanidinobutanamide + H2O <=> 4-Guanidinobutanoate + Ammonia (R03180, EC 3.5.1.4). Catalysed by amidase: DR75_1713, DR75_2692.
- Pyridoxamine phosphate <=> Pyridoxamine. ATP + Pyridoxamine <=> ADP + Pyridoxamine phosphate (R02493, EC 2.7.1.35). Catalysed by pyridoxine kinase: pdxK, DR75_930.
- D-Glucono-1,5-lactone <=> beta-D-Glucose. beta-D-Glucose + NAD+ <=> D-Glucono-1,5-lactone + NADH + H+ (R01520, EC 1.1.1.47). Catalysed by glucose 1-dehydrogenase: DR75_1111.
- D-Glucono-1,5-lactone <=> beta-D-Glucose. beta-D-Glucose + NADP+ <=> D-Glucono-1,5-lactone + NADPH + H+ (R01521, EC 1.1.1.47). Catalysed by glucose 1-dehydrogenase: DR75_1111.
- D-Gluconic acid <=> 6-Phospho-D-gluconate. ATP + D-Gluconic acid <=> ADP + 6-Phospho-D-gluconate (R01737, EC 2.7.1.12). Catalysed by gluconokinase: DR75_1944.
- O-Phospho-L-serine <=> L-Cysteine. O-Phospho-L-serine + Hydrogen sulfide <=> L-Cysteine + Orthophosphate (R07274, EC 2.5.1.47). Catalysed by cysteine synthase: DR75_2337, cysK.
- Thiamine <=> 5-(2-Hydroxyethyl)-4-methylthiazole + 4-Amino-5-hydroxymethyl-2-methylpyrimidine. Thiamine + H2O <=> 4-Amino-5-hydroxymethyl-2-methylpyrimidine + 5-(2-Hydroxyethyl)-4-methylthiazole + H+ (R02133, EC 3.5.99.2). Catalysed by thiaminase (transcriptional activator TenA): tenA (DR75_1459).
- 4-Amino-5-aminomethyl-2-methylpyrimidine <=> 4-Amino-5-hydroxymethyl-2-methylpyrimidine. 4-Amino-5-aminomethyl-2-methylpyrimidine + H2O <=> 4-Amino-5-hydroxymethyl-2-methylpyrimidine + Ammonia (R09993, EC 3.5.99.2). Catalysed by thiaminase (transcriptional activator TenA): tenA.
- Thymine <=> Thymidine. Thymidine + Orthophosphate <=> Thymine + 2-Deoxy-D-ribose 1-phosphate (R01570, EC 2.4.2.2). Catalysed by pyrimidine-nucleoside phosphorylase: pdp.
- Thymidine <=> dTMP. ATP + Thymidine <=> ADP + dTMP (R01567, EC 2.7.1.21). Catalysed by thymidine kinase: DR75_1264.
- dTTP <=> dTMP. dTTP + H2O <=> dTMP + Diphosphate (R11323, EC 3.6.1.-). Catalysed by nucleoside triphosphate pyrophosphatase: maf.
- Biotin <=> Biotinyl-5'-AMP. ATP + Biotin <=> Diphosphate + Biotinyl-5'-AMP (R01074, EC 6.3.4.15). Catalysed by BirA family transcriptional regulator, biotin operon repressor / biotin---[acetyl-CoA-carboxylase] ligase: DR75_1951.
- Biotinyl-5'-AMP <=> Holo-[carboxylase]. Biotinyl-5'-AMP + Apo-[carboxylase] <=> AMP + Holo-[carboxylase] (R05145, EC 6.3.4.15). Catalysed by BirA family transcriptional regulator, biotin operon repressor / biotin---[acetyl-CoA-carboxylase] ligase: DR75_1951.
- Allantoate <=> (S)-Ureidoglycine. Allantoate + H2O <=> (S)-Ureidoglycine + Ammonia + CO2 (R02423, EC 3.5.3.9). Catalysed by allantoate deiminase: allC (DR75_1726).
- (S)-Ureidoglycine <=> (S)-Ureidoglycolate. (S)-Ureidoglycine + H2O <=> (S)-Ureidoglycolate + Ammonia (R05554, EC 3.5.3.26). Catalysed by (S)-ureidoglycine aminohydrolase: DR75_1725.
- HCO3- <=> CO2. HCO3- + H+ <=> CO2 + H2O (R10092, EC 4.2.1.1). Catalysed by carbonic anhydrase: DR75_710.
- (S)-Ureidoglycolate <=> Oxalureate. (S)-Ureidoglycolate + NAD+ <=> Oxalureate + NADH + H+ (R02935, EC 1.1.1.350). Catalysed by ureidoglycolate dehydrogenase (NAD+): allD (DR75_2381).
- (S)-Ureidoglycolate <=> Oxalureate. (S)-Ureidoglycolate + NADP+ <=> Oxalureate + NADPH + H+ (R02936, EC 1.1.1.154). Catalysed by ureidoglycolate dehydrogenase (NAD+): allD.
- (S)-Ureidoglycine <=> Glycine. (S)-Ureidoglycine + Glyoxylate <=> Glycine + Oxalureate (R10908, EC 2.6.1.112). Catalysed by (S)-ureidoglycine---glyoxylate transaminase: pucG (DR75_1723).
- Starch <=> Dextrin. Starch <=> Dextrin + Maltose (R02112, EC 3.2.1.133). Catalysed by cyclomaltodextrinase / maltogenic alpha-amylase / neopullulanase: DR75_422.
- Cyclomaltodextrin <=> Maltodextrin. Cyclomaltodextrin + H2O <=> Maltodextrin (R03122, EC 3.2.1.54). Catalysed by cyclomaltodextrinase / maltogenic alpha-amylase / neopullulanase: DR75_422.
- Maltodextrin <=> Maltose. Maltodextrin + H2O <=> Maltose (R11262, EC 3.2.1.133). Catalysed by cyclomaltodextrinase / maltogenic alpha-amylase / neopullulanase: DR75_422.
- Maltose <=> D-Glucose. Maltose + H2O <=> 2 D-Glucose (R00028, EC 3.2.1.20). Catalysed by alpha-glucosidase: DR75_424, DR75_605.
- Maltose <=> D-Glucose. Maltose + Orthophosphate <=> D-Glucose + beta-D-Glucose 1-phosphate (R01555, EC 2.4.1.8). Catalysed by maltose phosphorylase: DR75_10.
- S-Adenosyl-L-homocysteine <=> S-Inosyl-L-homocysteine. S-Adenosyl-L-homocysteine + H2O <=> S-Inosyl-L-homocysteine + Ammonia (R00193, EC 3.5.4.28). Catalysed by 5-methylthioadenosine/S-adenosylhomocysteine deaminase: DR75_287.
- Tetrahydrobiopterin <=> 7,8-Dihydrobiopterin. Tetrahydrobiopterin + NADP+ <=> 7,8-Dihydrobiopterin + NADPH + H+ (R11765, EC 1.5.1.3). Catalysed by dihydrofolate reductase: folA.
- Naringenin <=> Naringenin 7-O-beta-D-glucoside. Naringenin 7-O-beta-D-glucoside + H2O <=> Naringenin + beta-D-Glucose (R13081, EC 3.2.1.21). Catalysed by beta-glucosidase: DR75_302.
- (S)-4-Hydroxymandelonitrile <=> Dhurrin. Dhurrin + H2O <=> (S)-4-Hydroxymandelonitrile + beta-D-Glucose (R10035, EC 3.2.1.21). Catalysed by beta-glucosidase: DR75_302.
- Reduced FMN <=> FMN. Reduced FMN + NADP+ <=> FMN + NADPH + H+ (R05706, EC 1.5.1.38). Catalysed by FMN reductase (NADPH): nfrA1 (DR75_246).
- Molybdoenzyme molybdenum cofactor <=> Guanylyl molybdenum cofactor. Molybdoenzyme molybdenum cofactor + GTP <=> Guanylyl molybdenum cofactor + Diphosphate (R11581, EC 2.7.7.77). Catalysed by molybdenum cofactor guanylyltransferase: DR75_459.
- Molybdoenzyme molybdenum cofactor <=> Cytidylyl molybdenum cofactor. Molybdoenzyme molybdenum cofactor + CTP <=> Cytidylyl molybdenum cofactor + Diphosphate (R11582, EC 2.7.7.76). Catalysed by molybdenum cofactor cytidylyltransferase: ygfJ (DR75_1277).
- Propanoate <=> Propanoyl phosphate. ATP + Propanoate <=> ADP + Propanoyl phosphate (R01353, EC 2.7.2.1). Catalysed by acetate kinase: ackA.
- D-Galactosamine 6-phosphate <=> D-Tagatose 6-phosphate. D-Galactosamine 6-phosphate + H2O <=> D-Tagatose 6-phosphate + Ammonia (R08365, EC 3.5.99.-). Catalysed by D-galactosamine 6-phosphate deaminase/isomerase: DR75_801.
- D-Tagatose 6-phosphate <=> D-Tagatose 1,6-bisphosphate. D-Tagatose 6-phosphate + ATP <=> D-Tagatose 1,6-bisphosphate + ADP (R03236, EC 2.7.1.11, 2.7.1.144). Catalysed by 6-phosphofructokinase 1: pfkA; tagatose 6-phosphate kinase: lacC (DR75_799).
- D-Tagatose 1,6-bisphosphate <=> D-Glyceraldehyde 3-phosphate. D-Tagatose 1,6-bisphosphate <=> Glycerone phosphate + D-Glyceraldehyde 3-phosphate (R01069, EC 4.1.2.40). Catalysed by tagatose 1,6-diphosphate aldolase: lacD (DR75_2647), lacD (DR75_800).
- D-Tagatose 6-phosphate <=> D-Tagatose 1,6-bisphosphate. CTP + D-Tagatose 6-phosphate <=> CDP + D-Tagatose 1,6-bisphosphate (R03237, EC 2.7.1.11). Catalysed by 6-phosphofructokinase 1: pfkA.
- D-Tagatose 6-phosphate <=> D-Tagatose 1,6-bisphosphate. UTP + D-Tagatose 6-phosphate <=> UDP + D-Tagatose 1,6-bisphosphate (R03238, EC 2.7.1.11). Catalysed by 6-phosphofructokinase 1: pfkA.
- D-Tagatose 6-phosphate <=> D-Tagatose 1,6-bisphosphate. ITP + D-Tagatose 6-phosphate <=> IDP + D-Tagatose 1,6-bisphosphate (R03239, EC 2.7.1.11). Catalysed by 6-phosphofructokinase 1: pfkA.
- myo-Inositol 4-phosphate <=> myo-Inositol. myo-Inositol 4-phosphate + H2O <=> myo-Inositol + Orthophosphate (R01186, EC 3.1.3.25). Catalysed by myo-inositol-1(or 4)-monophosphatase: DR75_1208.
- Glycerone <=> Glycerone phosphate. Phosphoenolpyruvate + Glycerone <=> Pyruvate + Glycerone phosphate (R01012, EC 2.7.1.121). Catalysed by phosphoenolpyruvate---glycerone phosphotransferase subunit DhaK: dhaK (DR75_434); phosphoenolpyruvate---glycerone phosphotransferase subunit DhaL: dhaL (DR75_435); phosphoenolpyruvate---glycerone phosphotransferase subunit DhaM: DR75_433.
- Glycerone <=> Glycerol. Glycerol + NAD+ <=> Glycerone + NADH + H+ (R01034, EC 1.1.1.6). Catalysed by glycerol dehydrogenase: DR75_432.
- Agmatine <=> N-Carbamoylputrescine. Agmatine + H2O <=> N-Carbamoylputrescine + Ammonia (R01416, EC 3.5.3.12). Catalysed by agmatine deiminase: aguA (DR75_2690).
- 4-Aminobutyraldehyde <=> 4-Aminobutanoate. 4-Aminobutyraldehyde + NADP+ + H2O <=> 4-Aminobutanoate + NADPH + H+ (R01986, EC 1.2.1.3). Catalysed by aldehyde dehydrogenase (NAD+): DR75_2276.
- 4-Aminobutyraldehyde <=> 4-Aminobutanoate. 4-Aminobutyraldehyde + NAD+ + H2O <=> 4-Aminobutanoate + NADH + H+ (R02549, EC 1.2.1.3). Catalysed by aldehyde dehydrogenase (NAD+): DR75_2276.
- Putrescine <=> N-Acetylputrescine. Acetyl-CoA + Putrescine <=> CoA + N-Acetylputrescine (R01154, EC 2.3.1.57). Catalysed by diamine N-acetyltransferase: bltD (DR75_161).
- 3,4-Dihydroxymandelaldehyde <=> 3,4-Dihydroxyphenylethyleneglycol. 3,4-Dihydroxyphenylethyleneglycol + NAD+ <=> 3,4-Dihydroxymandelaldehyde + NADH + H+ (R04880, EC 1.1.1.1). Catalysed by acetaldehyde dehydrogenase / alcohol dehydrogenase: DR75_2836.
- 3'-Phosphoadenylyl sulfate <=> Adenylyl sulfate. 3'-Phosphoadenylyl sulfate + H2O <=> Adenylyl sulfate + Orthophosphate (R00508, EC 3.1.3.7). Catalysed by bifunctional oligoribonuclease and PAP phosphatase NrnA: DR75_447.
- Galactitol <=> Galactitol 1-phosphate. Galactitol + Protein N(pi)-phospho-L-histidine <=> Galactitol 1-phosphate + Protein histidine (R05570, EC 2.7.1.200). Catalysed by galactitol PTS system EIIA component: DR75_2523; galactitol PTS system EIIB component: DR75_2524; galactitol PTS system EIIC component: DR75_2525.
- Lactose <=> alpha-D-Glucose + D-Galactose. Lactose + H2O <=> alpha-D-Glucose + D-Galactose (R01678, EC 3.2.1.23). Catalysed by evolved beta-galactosidase subunit alpha: DR75_1406.
- Raffinose <=> Melibiose. Raffinose + H2O <=> Melibiose + D-Fructose (R02410, EC 3.2.1.26). Catalysed by beta-fructofuranosidase: DR75_606.
- Stachyose <=> D-Gal alpha 1->6D-Gal alpha 1->6D-Glucose. Stachyose + H2O <=> D-Gal alpha 1->6D-Gal alpha 1->6D-Glucose + D-Fructose (R03635, EC 3.2.1.26). Catalysed by beta-fructofuranosidase: DR75_606.
- sn-Glycerol 3-phosphate <=> Glycerone phosphate. sn-Glycerol 3-phosphate + NAD+ <=> Glycerone phosphate + NADH + H+ (R00842, EC 1.1.1.94). Catalysed by glycerol-3-phosphate dehydrogenase (NAD(P)+): DR75_745.
- sn-Glycerol 3-phosphate <=> Glycerone phosphate. sn-Glycerol 3-phosphate + NADP+ <=> Glycerone phosphate + NADPH + H+ (R00844, EC 1.1.1.94). Catalysed by glycerol-3-phosphate dehydrogenase (NAD(P)+): DR75_745.
- sn-Glycerol 3-phosphate <=> Glycerone phosphate. sn-Glycerol 3-phosphate + Oxygen <=> Glycerone phosphate + Hydrogen peroxide (R00846, EC 1.1.3.21). Catalysed by alpha-glycerophosphate oxidase: glpO (DR75_894).
- sn-Glycerol 3-phosphate <=> Glycerol. ATP + Glycerol <=> ADP + sn-Glycerol 3-phosphate (R00847, EC 2.7.1.30). Catalysed by glycerol kinase: glpK (DR75_895).
- sn-Glycerol 3-phosphate <=> 1-Acyl-sn-glycerol 3-phosphate. Acyl phosphate + sn-Glycerol 3-phosphate <=> 1-Acyl-sn-glycerol 3-phosphate + Orthophosphate (R12241, EC 2.3.1.275). Catalysed by acyl phosphate:glycerol-3-phosphate acyltransferase: plsY (DR75_642).
- 1,2-Diacyl-sn-glycerol <=> Phosphatidate. ATP + 1,2-Diacyl-sn-glycerol <=> ADP + Phosphatidate (R02240, EC 2.7.1.107). Catalysed by diacylglycerol kinase (ATP): DR75_2683.
- 1,2-Diacyl-sn-glycerol <=> 3-D-Glucosyl-1,2-diacylglycerol. UDP-glucose + 1,2-Diacyl-sn-glycerol <=> UDP + 3-D-Glucosyl-1,2-diacylglycerol (R02689, EC 2.4.1.336). Catalysed by 1,2-diacylglycerol 3-beta-glucosyltransferase: DR75_1211.
- Diglucosyldiacylglycerol <=> Glycerophosphoglycoglycerolipid. Phosphatidylglycerol + Diglucosyldiacylglycerol <=> 1,2-Diacyl-sn-glycerol + Glycerophosphoglycoglycerolipid (R05081, EC 2.7.8.20). Catalysed by lipoteichoic acid synthase: DR75_327, DR75_805.

Name of this pathway: Metabolic pathways - Enterococcus faecalis ATCC 29212
KEGG pathway efq01100
